One subsystem of AGORA2 Staphylococcus aureus M0216, a genome-scale metabolic model of Staphylococcus aureus M0216, version 2.01: 13 reactions and 16 genes.

1. N-Acetylneuraminate lyase, EC 4.1.3.3
   N-acetylneuraminate -> N-acetyl-D-mannosamine + Pyruvate  (cytosol)
   Genes: UGG_RS16485

2. N-Acetyl-D-Mannosamine Kinase, EC 2.7.1.60
   N-acetyl-D-mannosamine + ATP -> N-acetyl-D-mannosamine 6-phosphate(2-) + ADP + H+  (cytosol)
   Genes: UGG_RS16490

3. N-acetylmannosamine 6-phosphate epimerase, EC 5.1.3.9
   N-acetyl-D-mannosamine 6-phosphate(2-) <-> N-acetyl-D-glucosamine 6-phosphate(2-)  (cytosol)
   Genes: UGG_RS16500

4. N-Acetylglucosamine-6-Phosphate Deacetylase, EC 3.5.1.25
   N-acetyl-D-glucosamine 6-phosphate(2-) + H2O -> Acetate + D-Glucosamine 6-phosphate  (cytosol)
   Genes: UGG_RS04940

5. Glucosamine-6-Phosphate Deaminase, EC 3.5.99.6
   D-Glucosamine 6-phosphate + H2O -> D-Fructose 6-phosphate + Ammonium  (cytosol)
   Genes: UGG_RS04300

6. Glutamine-Fructose-6-Phosphate Transaminase, EC 2.6.1.16
   D-Fructose 6-phosphate + L-glutamine -> D-Glucosamine 6-phosphate + L-glutamate  (cytosol)
   Genes: 1158516.3.1636.peg

7. UDP-N-acetyl-D-glucosamine 2-epimerase (Hydrolysis), EC 3.2.1.183, 5.1.3.14, 5.1.3.7
   H2O + UDP-N-acetyl-alpha-D-glucosamine(2-) <-> N-acetyl-D-mannosamine + H+ + UDP  (cytosol)
   Genes: UGG_RS15720 or UGG_RS15765 or UGG_RS12055

8. UDP-N-Acetylglucosamine Diphosphorylase, EC 2.7.7.23
   N-Acetyl-D-glucosamine 1-phosphate + H+ + UTP -> Diphosphate + UDP-N-acetyl-alpha-D-glucosamine(2-)  (cytosol)
   Genes: 1158516.3.2651_5_4.peg

9. UDP-N-acetylglucosamine 2-epimerase, EC 5.1.3.14
   UDP-N-acetyl-alpha-D-glucosamine(2-) <-> UDP-N-acetyl-D-mannosamine  (cytosol)
   Genes: UGG_RS12055 or UGG_RS15765 or UGG_RS15720

10. beta-1,4-N-acetylmannosaminyltransferase, EC 2.4.1.187
   UDP-N-acetyl-D-mannosamine + Undecaprenyl diphospho N-acetyl-glucosamine <-> N-Acetyl-beta-D-mannosaminyl-1,4-N-acetyl-D- glucosaminyldiphosphoundecaprenol + H+ + UDP  (cytosol)
   Genes: UGG_RS04615

11. UDP-N-acetyl-D-mannosamine oxidoreductase, EC 1.1.1.336
   H2O + 2 NAD+ + UDP-N-acetyl-D-mannosamine -> 3 H+ + 2 NADH + UDP-N-acetyl-D-mannosaminouronate  (cytosol)
   Genes: UGG_RS15760

12. UDP-N-Acetylglucosamine 4-Epimerase, EC 5.1.3.7
   UDP-N-acetyl-alpha-D-glucosamine(2-) <-> UDP-N-acetyl-D-galactosamine(2-)  (cytosol)
   Genes: UGG_RS15580 or UGG_RS15755

13. UDP-N-acetylglucosamine 1-carboxyvinyltransferase (EC 2.5.1.7)
   Phosphoenolpyruvate + UDP-N-acetyl-alpha-D-glucosamine(2-) <-> phosphate + UDP-N-acetyl-3-O-(1-carboxyvinyl)-D-glucosamine  (cytosol)
   Genes: UGG_RS12120 or UGG_RS12000

Subsystem: Aminosugar metabolism